# Cardiolipin Biosynthesis CL(i-13:0/i-17:0/a-17:0/i-24:0) (SMP0058577, PW059502)

Organism: Homo sapiens
Category: Disease

## Description
Cardiolipin (CL) is an important component of the inner mitochondrial membrane where it constitutes about 20% of the total lipid composition. It is essential for the optimal function of numerous enzymes that are involved in mitochondrial energy metabolism. (Wikipedia) Cardiolipin biosynthesis occurs mainly in the mitochondria, but there also exists an alternative synthesis route for CDP-diacylglycerol that takes place in the endoplasmic reticulum. This second route may supplement this pathway. All membrane-localized enzymes are coloured dark green in the image. First, dihydroxyacetone phosphate (or glycerone phosphate) from glycolysis is used by the cytosolic enzyme glycerol-3-phosphate dehydrogenase [NAD(+)] to synthesize sn-glycerol 3-phosphate. Second, the mitochondrial outer membrane enzyme glycerol-3-phosphate acyltransferase esterifies an acyl-group to the sn-1 position of sn-glycerol 3-phosphate to form 1-acyl-sn-glycerol 3-phosphate (lysophosphatidic acid or LPA). Third, the enzyme 1-acyl-sn-glycerol-3-phosphate acyltransferase converts LPA into phosphatidic acid (PA or 1,2-diacyl-sn-glycerol 3-phosphate) by esterifying an acyl-group to the sn-2 position of the glycerol backbone. PA is then transferred to the inner mitochondrial membrane to continue cardiolipin synthesis. Fourth, magnesium-dependent phosphatidate cytidylyltransferase catalyzes the conversion of PA into CDP-diacylglycerol. Fifth, CDP-diacylglycerol--glycerol-3-phosphate 3-phosphatidyltransferase synthesizes phosphatidylglycerophosphate (PGP). Sixth, phosphatidylglycerophosphatase and protein-tyrosine phosphatase dephosphorylates PGP to form phosphatidylglycerol (PG). Last, cardiolipin synthase catalyzes the synthesis of cardiolipin by transferring a phosphatidyl group from a second CDP-diacylglycerol to PG. It requires a divalent metal cation cofactor. Newly synthesized cardiolipins undergo remodeling, a process carried out by the enzyme tafazzin. A mutated tafazzin gene disrupts this post-synthetic remodeling and causes Barth syndrome (BTHS), an X-linked human disease (PMID: 16973164). BTHS patients seem to lack acyl specificity and consequently, many potential cardiolipin species can exist (PMID: 16226238).

## Steps
1. NADH + Dihydroxyacetone phosphate + Hydrogen Ion => NAD + Glycerol 3-phosphate; catalysed by Glycerol-3-phosphate dehydrogenase [NAD(+)], cytoplasmic (GPD1)
2. Isotridecanoyl-CoA + Glycerol 3-phosphate => Coenzyme A + LPA(i-13:0/0:0); catalysed by Glycerol-3-phosphate acyltransferase 1, mitochondrial (GPAM)
3. LPA(i-13:0/0:0) + Isoheptadecanoyl-CoA => Coenzyme A + PA(i-13:0/i-17:0); catalysed by 1-acyl-sn-glycerol-3-phosphate acyltransferase epsilon (AGPAT5)
4. Cytidine triphosphate + PA(i-13:0/i-17:0) => CDP-DG(i-13:0/i-17:0) + Pyrophosphate; catalysed by Phosphatidate cytidylyltransferase 2 (CDS2); EC 2.7.7.41
5. CDP-DG(i-13:0/i-17:0) + Glycerol 3-phosphate => Cytidine monophosphate + PGP(i-13:0/i-17:0); catalysed by CDP-diacylglycerol--glycerol-3-phosphate 3-phosphatidyltransferase, mitochondrial (PGS1); EC 2.7.8.5
6. Water + PGP(i-13:0/i-17:0) => PG(i-13:0/i-17:0) + Phosphate; catalysed by Phosphatidylglycerophosphatase and protein-tyrosine phosphatase 1 (PTPMT1)
7. PG(i-13:0/i-17:0) + CDP-DG(a-17:0/i-24:0) => Cytidine monophosphate + CL(i-13:0/i-17:0/a-17:0/i-24:0); catalysed by Cardiolipin synthase (CRLS1)

## Linked pathways
Glycolysis via Dihydroxyacetone phosphate

## Proteins
Phosphatidate cytidylyltransferase 2 (CDS2, O95674); Cardiolipin synthase (CRLS1, Q9UJA2); CDP-diacylglycerol--glycerol-3-phosphate 3-phosphatidyltransferase, mitochondrial (PGS1, Q32NB8); Glycerol-3-phosphate acyltransferase 1, mitochondrial (GPAM, Q9HCL2); Glycerol-3-phosphate dehydrogenase [NAD(+)], cytoplasmic (GPD1, P21695); Phosphatidylglycerophosphatase and protein-tyrosine phosphatase 1 (PTPMT1, Q8WUK0); 1-acyl-sn-glycerol-3-phosphate acyltransferase epsilon (AGPAT5, Q9NUQ2)

## Metabolites
CDP-DG(a-17:0/i-24:0); CDP-DG(i-13:0/i-17:0); CL(i-13:0/i-17:0/a-17:0/i-24:0); Coenzyme A; Cytidine monophosphate; Cytidine triphosphate; Dihydroxyacetone phosphate; Glycerol 3-phosphate; Hydrogen Ion; Isoheptadecanoyl-CoA; Isotridecanoyl-CoA; LPA(i-13:0/0:0); NAD; NADH; PA(i-13:0/i-17:0); PG(i-13:0/i-17:0); PGP(i-13:0/i-17:0); Phosphate; Pyrophosphate; Water

## References
PMID 16678169, PMID 21173190, PMID 22409430, PMID 18238778, PMID 16460752, PMID 24549054, PMID 7772607, PMID 14702039, PMID 17974005